# Metabolic pathways - Thalassolituus oleivorans R6-15 (part 4 of 7)
KEGG pathway tor01100
Organism: Thalassolituus oleivorans R6-15 (Prokaryotes > Bacteria > other Gammaproteobacteria > Thalassolituus)
The steps and any description are KEGG's general ones. This genome's genes are matched to them by orthology.

Pentose phosphate pathway (Pentose phosphate cycle) (module M00004, partly present)
6) D-Ribose 5-phosphate + D-Xylulose 5-phosphate <=> Sedoheptulose 7-phosphate + D-Glyceraldehyde 3-phosphate. Reaction R01641 (R615_14865), as in step 3 of module M00007.
7) Sedoheptulose 7-phosphate + D-Glyceraldehyde 3-phosphate <=> D-Erythrose 4-phosphate + D-Fructose 6-phosphate. Reaction R08575 (R615_08590), as in step 2 of module M00007.
8) D-Erythrose 4-phosphate + D-Xylulose 5-phosphate <=> D-Fructose 6-phosphate + D-Glyceraldehyde 3-phosphate. Reaction R01067 (R615_14865), as in step 1 of module M00007.
9) D-Fructose 6-phosphate <=> alpha-D-Glucose 6-phosphate. alpha-D-Glucose 6-phosphate <=> D-Fructose 6-phosphate (R13199, EC 5.3.1.9). Catalysed by glucose-6-phosphate isomerase: R615_02595.
10) alpha-D-Glucose 6-phosphate <=> beta-D-Glucose 6-phosphate (R02739, EC 5.1.3.15, 5.3.1.9). Catalysed by glucose-6-phosphate 1-epimerase: R615_05690; glucose-6-phosphate isomerase: R615_02595.

KDO2-lipid A biosynthesis, Raetz pathway, LpxL-LpxM type (module M00060, partly present)
1) UDP-N-acetyl-alpha-D-glucosamine <=> UDP-3-O-(3-hydroxytetradecanoyl)-N-acetylglucosamine. (3R)-3-Hydroxytetradecanoyl-[acyl-carrier protein] + UDP-N-acetyl-alpha-D-glucosamine <=> Acyl-carrier protein + UDP-3-O-(3-hydroxytetradecanoyl)-N-acetylglucosamine (R04567, EC 2.3.1.129). Catalysed by UDP-N-acetylglucosamine acyltransferase: R615_05520.
2) UDP-3-O-(3-hydroxytetradecanoyl)-N-acetylglucosamine <=> UDP-3-O-(3-hydroxytetradecanoyl)-D-glucosamine. UDP-3-O-(3-hydroxytetradecanoyl)-N-acetylglucosamine + H2O <=> UDP-3-O-(3-hydroxytetradecanoyl)-D-glucosamine + Acetate (R04587, EC 3.5.1.108). Catalysed by UDP-3-O-[3-hydroxymyristoyl] N-acetylglucosamine deacetylase: lpxC (R615_13370).
3) UDP-3-O-(3-hydroxytetradecanoyl)-D-glucosamine <=> UDP-2,3-bis(3-hydroxytetradecanoyl)glucosamine. UDP-3-O-(3-hydroxytetradecanoyl)-D-glucosamine + (3R)-3-Hydroxytetradecanoyl-[acyl-carrier protein] <=> UDP-2,3-bis(3-hydroxytetradecanoyl)glucosamine + Acyl-carrier protein (R04550, EC 2.3.1.191). Catalysed by UDP-3-O-[3-hydroxymyristoyl] glucosamine N-acyltransferase: R615_05510.
4) UDP-2,3-bis(3-hydroxytetradecanoyl)glucosamine <=> Lipid X. UDP-2,3-bis(3-hydroxytetradecanoyl)glucosamine + H2O <=> UMP + Lipid X (R04549, EC 3.6.1.54). Catalysed by UDP-2,3-diacylglucosamine hydrolase: R615_08260.
5) UDP-2,3-bis(3-hydroxytetradecanoyl)glucosamine + Lipid X <=> Lipid A disaccharide. UDP-2,3-bis(3-hydroxytetradecanoyl)glucosamine + Lipid X <=> UDP + Lipid A disaccharide (R04606, EC 2.4.1.182). Catalysed by lipid-A-disaccharide synthase: R615_05525.
6) Lipid A disaccharide <=> 2,3,2'3'-Tetrakis(3-hydroxytetradecanoyl)-D-glucosaminyl-1,6-beta-D-glucosamine 1,4'-bisphosphate. ATP + Lipid A disaccharide <=> ADP + 2,3,2'3'-Tetrakis(3-hydroxytetradecanoyl)-D-glucosaminyl-1,6-beta-D-glucosamine 1,4'-bisphosphate (R04657, EC 2.7.1.130). Catalysed by tetraacyldisaccharide 4'-kinase: R615_08240.
7) 2,3,2'3'-Tetrakis(3-hydroxytetradecanoyl)-D-glucosaminyl-1,6-beta-D-glucosamine 1,4'-bisphosphate <=> 3-Deoxy-D-manno-octulosonyl-lipid IV(A). 2,3,2'3'-Tetrakis(3-hydroxytetradecanoyl)-D-glucosaminyl-1,6-beta-D-glucosamine 1,4'-bisphosphate + CMP-3-deoxy-D-manno-octulosonate <=> 3-Deoxy-D-manno-octulosonyl-lipid IV(A) + CMP (R04658, EC 2.4.99.12). Catalysed by 3-deoxy-D-manno-octulosonic-acid transferase: R615_00160.
8) 3-Deoxy-D-manno-octulosonyl-lipid IV(A) <=> KDO2-lipid IVA. 3-Deoxy-D-manno-octulosonyl-lipid IV(A) + CMP-3-deoxy-D-manno-octulosonate <=> KDO2-lipid IVA + CMP (R05074, EC 2.4.99.13). Catalysed by 3-deoxy-D-manno-octulosonic-acid transferase: R615_00160.
9) KDO2-lipid IVA <=> Lauroyl-KDO2-lipid IV(A). Dodecanoyl-[acyl-carrier protein] + KDO2-lipid IVA <=> Lauroyl-KDO2-lipid IV(A) + Acyl-carrier protein (R05146, EC 2.3.1.241). Catalysed by Kdo2-lipid IVA lauroyltransferase/acyltransferase: R615_00175, R615_00660.
10) Lauroyl-KDO2-lipid IV(A) <=> KDO2-lipid A. Reaction R05075. No gene is listed for this step.

Reductive citrate cycle (Arnon-Buchanan cycle) (module M00173, partly present)
1) Acetyl-CoA <=> Pyruvate. Reaction R01196 or R10866. No gene is listed for this step.
2) Pyruvate <=> Phosphoenolpyruvate. ATP + Pyruvate + H2O <=> AMP + Phosphoenolpyruvate + Orthophosphate (R00199, EC 2.7.9.2). Catalysed by pyruvate, water dikinase: R615_09400.
3) Phosphoenolpyruvate <=> Oxaloacetate. Orthophosphate + Oxaloacetate <=> H2O + Phosphoenolpyruvate + CO2 (R00345, EC 4.1.1.31). Catalysed by phosphoenolpyruvate carboxylase: R615_12720.
- Alternative to steps 2-3: Pyruvate <=> Oxaloacetate. ATP + Pyruvate + HCO3- <=> ADP + Orthophosphate + Oxaloacetate (R00344, EC 6.4.1.1). Catalysed by pyruvate carboxylase subunit A: R615_14930; pyruvate carboxylase subunit B: R615_14925.
4) Oxaloacetate <=> (S)-Malate. Reaction R00342. No gene is listed for this step.
5) (S)-Malate <=> Fumarate. Reaction R01082 (R615_14315, R615_14830), as in step 9 of module M00009.
6) Fumarate <=> Succinate. Reaction R02164 (sdhA, sdhB, R615_10020, R615_10015), as in step 8 of module M00009.
7) Succinate <=> Succinyl-CoA. Reaction R00405 (R615_09980, sucC), as in step 7 of module M00009.
8) Succinyl-CoA <=> 2-Oxoglutarate. Reaction R01197. No gene is listed for this step.
9) 2-Oxoglutarate <=> Isocitrate. Reaction R00267 (R615_08625), as in step 3 of module M00009.
10) Isocitrate <=> cis-Aconitate. Reaction R01900 (acnA, R615_09045, R615_07965), as in step 2 of module M00009.
11) cis-Aconitate <=> Citrate. Reaction R01325 (acnA, R615_09045, R615_07965), as in step 2 of module M00009.
12) Citrate <=> (3S)-Citryl-CoA. Reaction R01322. No gene is listed for this step.
13) (3S)-Citryl-CoA <=> Oxaloacetate + Acetyl-CoA. Reaction R00354. No gene is listed for this step.

Pimeloyl-ACP biosynthesis, BioC-BioH pathway, malonyl-ACP => pimeloyl-ACP (module M00572, partly present)
1) Malonyl-[acyl-carrier protein] <=> Malonyl-[acp] methyl ester. S-Adenosyl-L-methionine + Malonyl-[acyl-carrier protein] <=> S-Adenosyl-L-homocysteine + Malonyl-[acp] methyl ester (R09543, EC 2.1.1.197). Catalysed by malonyl-CoA O-methyltransferase: R615_13495.
2) Malonyl-[acp] methyl ester <=> 3-Ketoglutaryl-[acp] methyl ester. Malonyl-[acp] methyl ester + Malonyl-[acyl-carrier protein] <=> 3-Ketoglutaryl-[acp] methyl ester + CO2 + Acyl-carrier protein (R10115, EC 2.3.1.41). Catalysed by 3-oxoacyl-[acyl-carrier-protein] synthase I: R615_10085.
3) 3-Ketoglutaryl-[acp] methyl ester <=> 3-Hydroxyglutaryl-[acp] methyl ester. 3-Ketoglutaryl-[acp] methyl ester + NADPH + H+ <=> 3-Hydroxyglutaryl-[acp] methyl ester + NADP+ (R10116, EC 1.1.1.100). Catalysed by 3-oxoacyl-[acyl-carrier protein] reductase: fabG.
4) 3-Hydroxyglutaryl-[acp] methyl ester <=> Enoylglutaryl-[acp] methyl ester. 3-Hydroxyglutaryl-[acp] methyl ester <=> Enoylglutaryl-[acp] methyl ester + H2O (R10117, EC 4.2.1.59). Catalysed by 3-hydroxyacyl-[acyl-carrier-protein] dehydratase: R615_05515.
5) Enoylglutaryl-[acp] methyl ester <=> Glutaryl-[acp] methyl ester. Enoylglutaryl-[acp] methyl ester + NADPH + H+ <=> Glutaryl-[acp] methyl ester + NADP+ (R10118, EC 1.3.1.10). Catalysed by enoyl-[acyl-carrier protein] reductase I: R615_08380.
6) Glutaryl-[acp] methyl ester <=> 3-Ketopimeloyl-[acp] methyl ester. Glutaryl-[acp] methyl ester + Malonyl-[acyl-carrier protein] <=> 3-Ketopimeloyl-[acp] methyl ester + CO2 + Acyl-carrier protein (R10119, EC 2.3.1.41). Catalysed by 3-oxoacyl-[acyl-carrier-protein] synthase I: R615_10085.
7) 3-Ketopimeloyl-[acp] methyl ester <=> 3-Hydroxypimeloyl-[acp] methyl ester. 3-Ketopimeloyl-[acp] methyl ester + NADPH + H+ <=> 3-Hydroxypimeloyl-[acp] methyl ester + NADP+ (R10120, EC 1.1.1.100). Catalysed by 3-oxoacyl-[acyl-carrier protein] reductase: fabG.
8) 3-Hydroxypimeloyl-[acp] methyl ester <=> Enoylpimeloyl-[acp] methyl ester. 3-Hydroxypimeloyl-[acp] methyl ester <=> Enoylpimeloyl-[acp] methyl ester + H2O (R10121, EC 4.2.1.59). Catalysed by 3-hydroxyacyl-[acyl-carrier-protein] dehydratase: R615_05515.
9) Enoylpimeloyl-[acp] methyl ester <=> Pimeloyl-[acyl-carrier protein] methyl ester. Enoylpimeloyl-[acp] methyl ester + NADPH + H+ <=> Pimeloyl-[acyl-carrier protein] methyl ester + NADP+ (R10122, EC 1.3.1.10). Catalysed by enoyl-[acyl-carrier protein] reductase I: R615_08380.
10) Pimeloyl-[acyl-carrier protein] methyl ester <=> Pimeloyl-[acyl-carrier protein]. Reaction R09725. No gene is listed for this step.

Methionine salvage pathway (module M00034, partly present)
1) L-Methionine <=> S-Adenosyl-L-methionine. Orthophosphate + Diphosphate + S-Adenosyl-L-methionine <=> ATP + L-Methionine + H2O (R00177, EC 2.5.1.6). Catalysed by S-adenosylmethionine synthetase: R615_01335.
2) S-Adenosyl-L-methionine <=> S-Adenosylmethioninamine. S-Adenosyl-L-methionine + H+ <=> S-Adenosylmethioninamine + CO2 (R00178, EC 4.1.1.50). Catalysed by S-adenosylmethionine decarboxylase: R615_14135.
3) S-Adenosylmethioninamine <=> 5'-Methylthioadenosine. S-Adenosylmethioninamine + Putrescine <=> 5'-Methylthioadenosine + Spermidine (R01920, EC 2.5.1.16). Catalysed by spermidine synthase: R615_00090, R615_00315.
4) 5'-Methylthioadenosine <=> 5-Methylthio-D-ribose. Reaction R01401. No gene is listed for this step.
5) 5-Methylthio-D-ribose <=> S-Methyl-5-thio-D-ribose 1-phosphate. Reaction R04143. No gene is listed for this step.
- Alternative to steps 4-5: 5'-Methylthioadenosine <=> S-Methyl-5-thio-D-ribose 1-phosphate. 5'-Methylthioadenosine + Orthophosphate <=> Adenine + S-Methyl-5-thio-D-ribose 1-phosphate (R01402, EC 2.4.2.28). Catalysed by purine-nucleoside/S-methyl-5'-thioadenosine phosphorylase / adenosine deaminase: R615_03385.
6) S-Methyl-5-thio-D-ribose 1-phosphate <=> S-Methyl-5-thio-D-ribulose 1-phosphate (R04420, EC 5.3.1.23). Catalysed by methylthioribose-1-phosphate isomerase: R615_02590.
7) S-Methyl-5-thio-D-ribulose 1-phosphate <=> 2,3-Diketo-5-methylthiopentyl-1-phosphate. S-Methyl-5-thio-D-ribulose 1-phosphate <=> 2,3-Diketo-5-methylthiopentyl-1-phosphate + H2O (R07392, EC 4.2.1.109). Catalysed by methylthioribulose-1-phosphate dehydratase: R615_02585.
8) 2,3-Diketo-5-methylthiopentyl-1-phosphate <=> 2-Hydroxy-3-keto-5-methylthiopentenyl-1-phosphate. Reaction R07393. No gene is listed for this step.
9) 2-Hydroxy-3-keto-5-methylthiopentenyl-1-phosphate <=> 1,2-Dihydroxy-5-(methylthio)pent-1-en-3-one. Reaction R07394. No gene is listed for this step.
- Alternative to steps 8-9: 2,3-Diketo-5-methylthiopentyl-1-phosphate <=> 1,2-Dihydroxy-5-(methylthio)pent-1-en-3-one. 2,3-Diketo-5-methylthiopentyl-1-phosphate + H2O <=> 1,2-Dihydroxy-5-(methylthio)pent-1-en-3-one + Orthophosphate (R07395, EC 3.1.3.77). Catalysed by enolase-phosphatase E1: R615_02575.
10) 1,2-Dihydroxy-5-(methylthio)pent-1-en-3-one <=> 4-Methylthio-2-oxobutanoic acid. 1,2-Dihydroxy-5-(methylthio)pent-1-en-3-one + Oxygen <=> 4-Methylthio-2-oxobutanoic acid + Formate (R07364, EC 1.13.11.54). Catalysed by 1,2-dihydroxy-3-keto-5-methylthiopentene dioxygenase: R615_02580.
11) 4-Methylthio-2-oxobutanoic acid => L-Methionine. Reaction R07396 or R12507. No gene is listed for this step.

Ubiquinone biosynthesis, prokaryotes, chorismate (+ polyprenyl-PP) => ubiquinol (module M00117, partly present)
1) Chorismate <=> 4-Hydroxybenzoate. Reaction R01302. No gene is listed for this step.
2) 4-Hydroxybenzoate + all-trans-Polyprenyl diphosphate <=> 4-Hydroxy-3-polyprenylbenzoate. all-trans-Polyprenyl diphosphate + 4-Hydroxybenzoate <=> 4-Hydroxy-3-polyprenylbenzoate + Diphosphate (R05000, EC 2.5.1.39). Catalysed by 4-hydroxybenzoate polyprenyltransferase: ubiA (R615_00805).
3) 4-Hydroxy-3-polyprenylbenzoate <=> 2-Polyprenylphenol. 2-Polyprenylphenol + CO2 <=> 4-Hydroxy-3-polyprenylbenzoate (R04985, EC 4.1.1.98). Catalysed by 4-hydroxy-3-polyprenylbenzoate decarboxylase: R615_17160; flavin prenyltransferase: R615_14070.
4) 2-Polyprenylphenol <=> 2-Polyprenyl-6-hydroxyphenol. 2-Polyprenylphenol + NADPH + H+ + Oxygen <=> 2-Polyprenyl-6-hydroxyphenol + NADP+ + H2O (R08768, EC 1.14.13.240). Catalysed by 2-polyprenylphenol 6-hydroxylase: R615_16885.
5) 2-Polyprenyl-6-hydroxyphenol <=> 2-Polyprenyl-6-methoxyphenol. 2-Polyprenyl-6-hydroxyphenol + S-Adenosyl-L-methionine <=> 2-Polyprenyl-6-methoxyphenol + S-Adenosyl-L-homocysteine (R08769, EC 2.1.1.222). Catalysed by 2-polyprenyl-6-hydroxyphenyl methylase / 3-demethylubiquinone-9 3-methyltransferase: R615_06210.
6) 2-Polyprenyl-6-methoxyphenol <=> 2-Methoxy-6-all-trans-polyprenyl-1,4-benzoquinol. 2-Polyprenyl-6-methoxyphenol + Oxygen <=> 2-Methoxy-6-all-trans-polyprenyl-1,4-benzoquinol + H2O (R12658, EC 1.14.13.-). Catalysed by 2-octaprenyl-6-methoxyphenol hydroxylase: R615_16890.
7) 2-Methoxy-6-all-trans-polyprenyl-1,4-benzoquinol <=> 5-Methoxy-2-methyl-3-(all-trans-polyprenyl)benzene-1,4-diol. S-Adenosyl-L-methionine + 2-Methoxy-6-all-trans-polyprenyl-1,4-benzoquinol <=> S-Adenosyl-L-homocysteine + 5-Methoxy-2-methyl-3-(all-trans-polyprenyl)benzene-1,4-diol (R09737, EC 2.1.1.201). Catalysed by demethylmenaquinone methyltransferase / 2-methoxy-6-polyprenyl-1,4-benzoquinol methylase: ubiE (R615_01080).
8) 5-Methoxy-2-methyl-3-(all-trans-polyprenyl)benzene-1,4-diol <=> 3-Demethylubiquinol. 5-Methoxy-2-methyl-3-(all-trans-polyprenyl)benzene-1,4-diol + Reduced acceptor + Oxygen <=> 3-Demethylubiquinol + Acceptor + H2O (R12067, EC 1.14.99.60). Catalysed by 3-demethoxyubiquinol 3-hydroxylase: R615_03400.
9) 3-Demethylubiquinol <=> Ubiquinol. S-Adenosyl-L-methionine + 3-Demethylubiquinol <=> S-Adenosyl-L-homocysteine + Ubiquinol (R12657, EC 2.1.1.64). Catalysed by 2-polyprenyl-6-hydroxyphenyl methylase / 3-demethylubiquinone-9 3-methyltransferase: R615_06210.

Methionine biosynthesis, aspartate => homoserine => methionine (module M00017, partly present)
1) L-Aspartate <=> 4-Phospho-L-aspartate. Reaction R00480 (R615_14635, R615_16555), as in step 1 of module M00016.
2) 4-Phospho-L-aspartate <=> L-Aspartate 4-semialdehyde. Reaction R02291 (R615_09865), as in step 2 of module M00016.
3) L-Aspartate 4-semialdehyde <=> L-Homoserine. Reaction R01773 (R615_05665), as in step 3 of module M00018. Alternatively: Reaction R01775 (R615_05665), as in step 3 of module M00018.
4) L-Homoserine <=> O-Succinyl-L-homoserine. Succinyl-CoA + L-Homoserine <=> CoA + O-Succinyl-L-homoserine (R01777, EC 2.3.1.46). Catalysed by homoserine O-acetyltransferase/O-succinyltransferase: metX (R615_16515).
5) O-Succinyl-L-homoserine <=> L-Cystathionine. Reaction R03260. No gene is listed for this step.
6) From the product of step 3: L-Homoserine <=> O-Phospho-L-homoserine. Reaction R01771 (thrH, R615_00410), as in step 4 of module M00018.
7) O-Phospho-L-homoserine <=> L-Cystathionine. Reaction R13363. No gene is listed for this step.
8) L-Cystathionine <=> L-Homocysteine. Reaction R01286. No gene is listed for this step.
9) L-Homocysteine <=> L-Methionine. 5-Methyltetrahydrofolate + L-Homocysteine <=> Tetrahydrofolate + L-Methionine (R00946, EC 2.1.1.13). Catalysed by 5-methyltetrahydrofolate--homocysteine methyltransferase: metH (R615_08465). Alternatively: 5-Methyltetrahydropteroyltri-L-glutamate + L-Homocysteine <=> Tetrahydropteroyltri-L-glutamate + L-Methionine (R04405, EC 2.1.1.14). Catalysed by 5-methyltetrahydropteroyltriglutamate--homocysteine methyltransferase: R615_10660.

Cobalamin biosynthesis, cobyrinate a,c-diamide => cobalamin (module M00122, partly present)
1) Cob(II)yrinate a,c diamide <=> Adenosyl cobyrinate a,c diamide. 2 ATP + 2 Cob(II)yrinate a,c diamide + [Reduced NADPH---hemoprotein reductase] <=> 2 Triphosphate + 2 Adenosyl cobyrinate a,c diamide + [Oxidized NADPH---hemoprotein reductase] (R12184, EC 2.5.1.17). Catalysed by cob(I)alamin adenosyltransferase: R615_03535; cob(I)alamin adenosyltransferase: R615_13880.
2) Adenosyl cobyrinate a,c diamide <=> Adenosyl cobyrinate hexaamide. Adenosyl cobyrinate a,c diamide + 4 L-Glutamine + 4 ATP + 4 H2O <=> Adenosyl cobyrinate hexaamide + 4 L-Glutamate + 4 Orthophosphate + 4 ADP (R05225, EC 6.3.5.10). Catalysed by adenosylcobyric acid synthase: R615_13890.
3) Adenosyl cobyrinate hexaamide <=> Adenosyl cobinamide. Reaction R07302. No gene is listed for this step.
4) Adenosyl cobinamide <=> Adenosyl cobinamide phosphate. Adenosyl cobinamide + ATP <=> Adenosyl cobinamide phosphate + ADP (R05221, EC 2.7.1.156). Catalysed by adenosylcobinamide kinase / adenosylcobinamide-phosphate guanylyltransferase: R615_13910. Alternatively: Adenosyl cobinamide + GTP <=> Adenosyl cobinamide phosphate + GDP (R06558, EC 2.7.1.156). Catalysed by adenosylcobinamide kinase / adenosylcobinamide-phosphate guanylyltransferase: R615_13910.
5) Adenosyl cobinamide phosphate <=> Adenosine-GDP-cobinamide. Adenosyl cobinamide phosphate + GTP <=> Adenosine-GDP-cobinamide + Diphosphate (R05222, EC 2.7.7.62). Catalysed by adenosylcobinamide kinase / adenosylcobinamide-phosphate guanylyltransferase: R615_13910.
6) New starting compound: Dimethylbenzimidazole <=> N1-(5-Phospho-alpha-D-ribosyl)-5,6-dimethylbenzimidazole. Nicotinate D-ribonucleotide + Dimethylbenzimidazole <=> Nicotinate + N1-(5-Phospho-alpha-D-ribosyl)-5,6-dimethylbenzimidazole + H+ (R04148, EC 2.4.2.21). Catalysed by nicotinate-nucleotide--dimethylbenzimidazole phosphoribosyltransferase: R615_13905.
7) N1-(5-Phospho-alpha-D-ribosyl)-5,6-dimethylbenzimidazole <=> alpha-Ribazole. N1-(5-Phospho-alpha-D-ribosyl)-5,6-dimethylbenzimidazole + H2O <=> alpha-Ribazole + Orthophosphate (R04594, EC 3.1.3.73). Catalysed by alpha-ribazole phosphatase: R615_13900.
8) Adenosine-GDP-cobinamide + alpha-Ribazole <=> Cobamide coenzyme. Cobamide coenzyme + GMP <=> Adenosine-GDP-cobinamide + alpha-Ribazole (R05223, EC 2.7.8.26). Catalysed by adenosylcobinamide-GDP ribazoletransferase: R615_13895.

C5 isoprenoid biosynthesis, non-mevalonate pathway (module M00096, partly present)
1) D-Glyceraldehyde 3-phosphate + Pyruvate <=> 1-Deoxy-D-xylulose 5-phosphate. Pyruvate + D-Glyceraldehyde 3-phosphate <=> 1-Deoxy-D-xylulose 5-phosphate + CO2 (R05636, EC 2.2.1.7). Catalysed by 1-deoxy-D-xylulose-5-phosphate synthase: R615_15135.
2) 1-Deoxy-D-xylulose 5-phosphate <=> 2-C-Methyl-D-erythritol 4-phosphate. 2-C-Methyl-D-erythritol 4-phosphate + NADP+ <=> 1-Deoxy-D-xylulose 5-phosphate + NADPH + H+ (R05688, EC 1.1.1.267). Catalysed by 1-deoxy-D-xylulose-5-phosphate reductoisomerase: R615_05490.
3) 2-C-Methyl-D-erythritol 4-phosphate <=> 4-(Cytidine 5'-diphospho)-2-C-methyl-D-erythritol. 2-C-Methyl-D-erythritol 4-phosphate + CTP <=> 4-(Cytidine 5'-diphospho)-2-C-methyl-D-erythritol + Diphosphate (R05633, EC 2.7.7.60). Catalysed by 2-C-methyl-D-erythritol 4-phosphate cytidylyltransferase: ispD (R615_02290).
4) 4-(Cytidine 5'-diphospho)-2-C-methyl-D-erythritol <=> 2-Phospho-4-(cytidine 5'-diphospho)-2-C-methyl-D-erythritol. 4-(Cytidine 5'-diphospho)-2-C-methyl-D-erythritol + ATP <=> 2-Phospho-4-(cytidine 5'-diphospho)-2-C-methyl-D-erythritol + ADP (R05634, EC 2.7.1.148). Catalysed by 4-diphosphocytidyl-2-C-methyl-D-erythritol kinase: ipk (R615_13255).
5) 2-Phospho-4-(cytidine 5'-diphospho)-2-C-methyl-D-erythritol <=> 2-C-Methyl-D-erythritol 2,4-cyclodiphosphate. 2-Phospho-4-(cytidine 5'-diphospho)-2-C-methyl-D-erythritol <=> 2-C-Methyl-D-erythritol 2,4-cyclodiphosphate + CMP (R05637, EC 4.6.1.12). Catalysed by 2-C-methyl-D-erythritol 2,4-cyclodiphosphate synthase: ispF (R615_02295).
6) 2-C-Methyl-D-erythritol 2,4-cyclodiphosphate <=> 1-Hydroxy-2-methyl-2-butenyl 4-diphosphate. 2-C-Methyl-D-erythritol 2,4-cyclodiphosphate + 2 Reduced ferredoxin <=> 1-Hydroxy-2-methyl-2-butenyl 4-diphosphate + H2O + 2 Oxidized ferredoxin (R08689, EC 1.17.7.1). Catalysed by (E)-4-hydroxy-3-methylbut-2-enyl-diphosphate synthase: R615_12630. Alternatively: 1-Hydroxy-2-methyl-2-butenyl 4-diphosphate + H2O + Oxidized flavodoxin <=> 2-C-Methyl-D-erythritol 2,4-cyclodiphosphate + Reduced flavodoxin (R10859, EC 1.17.7.3). Catalysed by (E)-4-hydroxy-3-methylbut-2-enyl-diphosphate synthase: R615_12630.
7) 1-Hydroxy-2-methyl-2-butenyl 4-diphosphate <=> Isopentenyl diphosphate. 1-Hydroxy-2-methyl-2-butenyl 4-diphosphate + 2 Reduced ferredoxin + 2 H+ <=> Isopentenyl diphosphate + 2 Oxidized ferredoxin + H2O (R05884, EC 1.17.7.4). Catalysed by 4-hydroxy-3-methylbut-2-en-1-yl diphosphate reductase: R615_03305.
8) Isopentenyl diphosphate <=> Dimethylallyl diphosphate. Reaction R01123. No gene is listed for this step.

Thiamine biosynthesis, prokaryotes, AIR (+ DXP/glycine) => TMP/TPP (module M00895, partly present)
1) Sulfur-carrier protein <=> Adenylyl-[sulfur-carrier protein]. Reaction R07459. No gene is listed for this step.
2) Adenylyl-[sulfur-carrier protein] <=> Thiocarboxy-[sulfur-carrier protein]. [Enzyme]-S-sulfanylcysteine + Adenylyl-[sulfur-carrier protein] + Reduced acceptor <=> AMP + Thiocarboxy-[sulfur-carrier protein] + [Enzyme]-cysteine + Acceptor (R07461, EC 2.8.1.4). Catalysed by tRNA uracil 4-sulfurtransferase: R615_09180.
3) New starting compound: Glycine <=> Iminoglycine. Glycine + Oxygen <=> Iminoglycine + Hydrogen peroxide (R07463, EC 1.4.3.19). Catalysed by glycine oxidase: R615_07175.
4) 1-Deoxy-D-xylulose 5-phosphate + Iminoglycine + Thiocarboxy-[sulfur-carrier protein] <=> 2-[(2R,5Z)-2-Carboxy-4-methylthiazol-5(2H)-ylidene]ethyl phosphate. 1-Deoxy-D-xylulose 5-phosphate + Iminoglycine + Thiocarboxy-[sulfur-carrier protein] <=> 2-[(2R,5Z)-2-Carboxy-4-methylthiazol-5(2H)-ylidene]ethyl phosphate + Sulfur-carrier protein + 2 H2O (R10247, EC 2.8.1.10). Catalysed by thiazole synthase: R615_07185.
5) 2-[(2R,5Z)-2-Carboxy-4-methylthiazol-5(2H)-ylidene]ethyl phosphate <=> 2-(2-Carboxy-4-methylthiazol-5-yl)ethyl phosphate. Reaction R09977. No gene is listed for this step.
6) New starting compound: Aminoimidazole ribotide <=> 4-Amino-2-methyl-5-(phosphooxymethyl)pyrimidine. Aminoimidazole ribotide + S-Adenosyl-L-methionine <=> 4-Amino-2-methyl-5-(phosphooxymethyl)pyrimidine + 5'-Deoxyadenosine + L-Methionine + Formate + CO (R03472, EC 4.1.99.17). Catalysed by phosphomethylpyrimidine synthase: R615_07170.
7) 4-Amino-2-methyl-5-(phosphooxymethyl)pyrimidine <=> 4-Amino-5-hydroxymethyl-2-methylpyrimidine diphosphate. ATP + 4-Amino-2-methyl-5-(phosphooxymethyl)pyrimidine <=> ADP + 4-Amino-5-hydroxymethyl-2-methylpyrimidine diphosphate (R04509, EC 2.7.4.7). Catalysed by hydroxymethylpyrimidine kinase / phosphomethylpyrimidine kinase / thiamine-phosphate diphosphorylase: R615_07190.
8) 4-Amino-5-hydroxymethyl-2-methylpyrimidine diphosphate + 2-(2-Carboxy-4-methylthiazol-5-yl)ethyl phosphate <=> Thiamin monophosphate. 4-Amino-5-hydroxymethyl-2-methylpyrimidine diphosphate + 2-(2-Carboxy-4-methylthiazol-5-yl)ethyl phosphate <=> Thiamin monophosphate + Diphosphate + CO2 (R10712, EC 2.5.1.3). Catalysed by hydroxymethylpyrimidine kinase / phosphomethylpyrimidine kinase / thiamine-phosphate diphosphorylase: R615_07190.
9) Thiamin monophosphate <=> Thiamin diphosphate. ATP + Thiamin monophosphate <=> ADP + Thiamin diphosphate (R00617, EC 2.7.4.16). Catalysed by thiamine-monophosphate kinase: R615_14800.

PreQ1 biosynthesis, GTP => 7-Aminomethyl-7-deazaguanine (module M00988, partly present)
1) GTP <=> Formamidopyrimidine nucleoside triphosphate. Reaction R00428 (R615_07575), as in step 1 of module M00126.
2) Formamidopyrimidine nucleoside triphosphate <=> 2,5-Diaminopyrimidine nucleoside triphosphate. Reaction R05046 (R615_07575), as in step 2 of module M00126.
3) 2,5-Diaminopyrimidine nucleoside triphosphate <=> 2,5-Diamino-6-(5'-triphosphoryl-3',4'-trihydroxy-2'-oxopentyl)-amino-4-oxopyrimidine. Reaction R05048 (R615_07575), as in step 3 of module M00126.
4) 2,5-Diamino-6-(5'-triphosphoryl-3',4'-trihydroxy-2'-oxopentyl)-amino-4-oxopyrimidine <=> 7,8-Dihydroneopterin 3'-triphosphate. Reaction R04639 (R615_07575), as in step 4 of module M00126.
5) 7,8-Dihydroneopterin 3'-triphosphate <=> 6-Carboxy-5,6,7,8-tetrahydropterin. Reaction R09959. No gene is listed for this step.
6) 6-Carboxy-5,6,7,8-tetrahydropterin <=> 7-Carboxy-7-carbaguanine. 6-Carboxy-5,6,7,8-tetrahydropterin <=> 7-Carboxy-7-carbaguanine + Ammonia (R10002, EC 4.3.99.3). Catalysed by 7-carboxy-7-deazaguanine synthase: R615_05405.
7) 7-Carboxy-7-carbaguanine <=> 7-Cyano-7-carbaguanine. 2 ATP + Ammonia + 7-Carboxy-7-carbaguanine <=> 2 AMP + 2 Diphosphate + 7-Cyano-7-carbaguanine (R09978, EC 6.3.4.20). Catalysed by 7-cyano-7-deazaguanine synthase: R615_05410.
8) 7-Cyano-7-carbaguanine <=> 7-Aminomethyl-7-carbaguanine. 7-Aminomethyl-7-carbaguanine + 2 NADP+ <=> 7-Cyano-7-carbaguanine + 2 NADPH + 2 H+ (R07605, EC 1.7.1.13). Catalysed by 7-cyano-7-deazaguanine reductase: queF (R615_08050).

De novo pyrimidine biosynthesis, glutamine (+ PRPP) => UMP (module M00051, partly present)
1) L-Glutamine <=> Carbamoyl phosphate. 2 ATP + L-Glutamine + HCO3- + H2O <=> 2 ADP + Orthophosphate + L-Glutamate + Carbamoyl phosphate (R00575, EC 6.3.5.5). Catalysed by carbamoyl-phosphate synthase large subunit: carB (R615_03970); carbamoyl-phosphate synthase small subunit: R615_03965.
2) Carbamoyl phosphate <=> N-Carbamoyl-L-aspartate. Carbamoyl phosphate + L-Aspartate <=> Orthophosphate + N-Carbamoyl-L-aspartate (R01397, EC 2.1.3.2). Catalysed by aspartate carbamoyltransferase catalytic subunit: pyrB (R615_01210).
3) N-Carbamoyl-L-aspartate <=> (S)-Dihydroorotate. (S)-Dihydroorotate + H2O <=> N-Carbamoyl-L-aspartate (R01993, EC 3.5.2.3). Catalysed by dihydroorotase: R615_01205, R615_05715.
4) (S)-Dihydroorotate <=> Orotate. (S)-Dihydroorotate + Quinone <=> Orotate + Hydroquinone (R01868, EC 1.3.5.2). Catalysed by dihydroorotate dehydrogenase: R615_11450.
5) Orotate + 5-Phospho-alpha-D-ribose 1-diphosphate <=> Orotidine 5'-phosphate. Orotidine 5'-phosphate + Diphosphate <=> Orotate + 5-Phospho-alpha-D-ribose 1-diphosphate (R01870, EC 2.4.2.10). Catalysed by orotate phosphoribosyltransferase: pyrE (R615_00910).
6) Orotidine 5'-phosphate <=> UMP. Orotidine 5'-phosphate <=> UMP + CO2 (R00965, EC 4.1.1.23). Catalysed by orotidine-5'-phosphate decarboxylase: R615_06270.

Glyoxylate cycle (module M00012, partly present)
1) Acetyl-CoA + Oxaloacetate <=> Citrate. Reaction R00351 (gltA, R615_09365), as in step 1 of module M00009.
2) Citrate <=> cis-Aconitate. Reaction R01325 (acnA, R615_09045, R615_07965), as in step 2 of module M00009.
3) cis-Aconitate <=> Isocitrate. Reaction R01900 (acnA, R615_09045, R615_07965), as in step 2 of module M00009.
4) Isocitrate <=> Glyoxylate. Isocitrate <=> Succinate + Glyoxylate (R00479, EC 4.1.3.1). Catalysed by isocitrate/methylisocitrate lyase: R615_05570.
5) Acetyl-CoA + Glyoxylate <=> (S)-Malate. (S)-Malate + CoA <=> Acetyl-CoA + H2O + Glyoxylate (R00472, EC 2.3.3.9). Catalysed by malate synthase: R615_08165.
6) (S)-Malate <=> Oxaloacetate. Reaction R00342. No gene is listed for this step.

Purine degradation, xanthine => urea (module M00546, partly present)
1) Xanthine <=> Urate. Reaction R02103 (R615_15480, R615_15475), as in step 7 of module M00958.
2) Urate <=> 5-Hydroxyisourate. Reaction R02106 or R09514. No gene is listed for this step.
3) 5-Hydroxyisourate <=> 5-Hydroxy-2-oxo-4-ureido-2,5-dihydro-1H-imidazole-5-carboxylate. 5-Hydroxyisourate + H2O <=> 5-Hydroxy-2-oxo-4-ureido-2,5-dihydro-1H-imidazole-5-carboxylate (R06601, EC 3.5.2.17). Catalysed by 5-hydroxyisourate hydrolase: R615_15455.
4) 5-Hydroxy-2-oxo-4-ureido-2,5-dihydro-1H-imidazole-5-carboxylate <=> (S)-Allantoin. 5-Hydroxy-2-oxo-4-ureido-2,5-dihydro-1H-imidazole-5-carboxylate <=> (S)-Allantoin + CO2 (R06604, EC 4.1.1.97). Catalysed by 2-oxo-4-hydroxy-4-carboxy-5-ureidoimidazoline decarboxylase: R615_15460.
5) (S)-Allantoin <=> Allantoate. (S)-Allantoin + H2O <=> Allantoate (R02425, EC 3.5.2.5). Catalysed by allantoinase: R615_15435.
6) Allantoate <=> Urea. Allantoate + H2O <=> (S)-Ureidoglycolate + Urea (R02422, EC 3.5.3.4). Catalysed by allantoicase: R615_15465.

Assimilatory sulfate reduction, sulfate => H2S (module M00176, partly present)
1) Sulfate <=> Adenylyl sulfate. ATP + Sulfate <=> Diphosphate + Adenylyl sulfate (R00529, EC 2.7.7.4). Catalysed by sulfate adenylyltransferase subunit 1: R615_11055; sulfate adenylyltransferase subunit 2: R615_11050, R615_17400.
2) Adenylyl sulfate <=> 3'-Phosphoadenylyl sulfate. ATP + Adenylyl sulfate <=> ADP + 3'-Phosphoadenylyl sulfate (R00509, EC 2.7.1.25). Catalysed by adenylylsulfate kinase: R615_04820.
3) 3'-Phosphoadenylyl sulfate <=> Sulfite. Thioredoxin + 3'-Phosphoadenylyl sulfate <=> Thioredoxin disulfide + Sulfite + Adenosine 3',5'-bisphosphate (R02021, EC 1.8.4.8). Catalysed by phosphoadenosine phosphosulfate reductase: R615_04470, R615_09450.
4) Sulfite <=> Hydrogen sulfide. Hydrogen sulfide + 3 NADP+ + 3 H2O <=> Sulfite + 3 NADPH + 3 H+ (R00858, EC 1.8.1.2). Catalysed by sulfite reductase (NADPH) hemoprotein beta-component: R615_08450.

C10-C20 isoprenoid biosynthesis, bacteria (module M00364, partly present)
1) Dimethylallyl diphosphate + Isopentenyl diphosphate <=> Geranyl diphosphate. Dimethylallyl diphosphate + Isopentenyl diphosphate <=> Diphosphate + Geranyl diphosphate (R01658, EC 2.5.1.1). Catalysed by geranylgeranyl diphosphate synthase, type II: R615_15140.
